Biotin metabolism - Mycobacterium avium subsp. paratuberculosis E93
KEGG pathway mavu00780
Organism: Mycobacterium avium subsp. paratuberculosis E93 (Prokaryotes > Bacteria > Actinomycetota > Mycobacterium)
Derived from the reference map by orthology, which does not show that the pathway is active here.
Class: Metabolism > Metabolism of cofactors and vitamins

Biotin (vitamin H or vitamin B7) is the essential cofactor of biotin-dependent carboxylases, such as pyruvate carboxylase and acetyl-CoA carboxylase. Mammals cannot synthesize biotin, while in bacteria, fungi, and plants it is synthesized from pimelate thioester through different pathways. In E. coli and many organisms, pimelate thioester is derived from malonyl-ACP. The pathway starts with the methylation to malonyl-ACP methyl ester, followed by the fatty acid chain elongation cycle to form pimeloyl-ACP methyl ester, which is then demethylated to form pimeloyl-ACP. Pimeloyl-ACP is converted to biotin through the final four steps in the biotin bicyclic ring assembly, which are conserved among biotin-producing organisms. In B. subtilis, biotin is derived from pimeloyl-ACP formed by oxidative cleavage of long-chain acyl-ACPs. Some bacteria synthesize biotin from pimeloyl-CoA derived from pimelate. Biotin is covalently attached to biotin-dependent carboxylase by biotin protein ligase, also known as holocarboxylase synthase in mammals, to form an active holocarboxylase. After degradation of the biotinylated carboxylase into biocytin, it is further degraded by biotinidase to release free biotin, which is recycled in holocarboxylase synthesis. Biotin is catabolized by beta-oxidation of the valeric acid side chain or oxidation of sulfur in the heterocyclic ring.

Biotin biosynthesis, pimeloyl-ACP/CoA => biotin (module M00123, complete in this genome):
Step 1: Pimeloyl-[acyl-carrier protein] => 8-Amino-7-oxononanoate. Pimeloyl-[acyl-carrier protein] + L-Alanine <=> 8-Amino-7-oxononanoate + Acyl-carrier protein + CO2 (R10124, EC 2.3.1.47). Catalysed by 8-amino-7-oxononanoate synthase: RE97_12820.
Step 2: New starting compound: Pimeloyl-CoA => 8-Amino-7-oxononanoate. Pimeloyl-CoA + L-Alanine <=> 8-Amino-7-oxononanoate + CoA + CO2 (R03210, EC 2.3.1.47). Catalysed by 8-amino-7-oxononanoate synthase: RE97_12820.
Step 3: 8-Amino-7-oxononanoate => 7,8-Diaminononanoate. S-Adenosyl-L-methionine + 8-Amino-7-oxononanoate <=> S-Adenosyl-4-methylthio-2-oxobutanoate + 7,8-Diaminononanoate (R03231, EC 2.6.1.62). Catalysed by adenosylmethionine---8-amino-7-oxononanoate aminotransferase: RE97_12825.
Step 4: 7,8-Diaminononanoate => Dethiobiotin. ATP + 7,8-Diaminononanoate + CO2 <=> ADP + Orthophosphate + Dethiobiotin (R03182, EC 6.3.3.3). Catalysed by dethiobiotin synthetase: RE97_12815.
Step 5: Dethiobiotin => Biotin. Dethiobiotin + Sulfur donor + 2 S-Adenosyl-L-methionine + 2 e- + 2 H+ <=> Biotin + 2 L-Methionine + 2 5'-Deoxyadenosine (R01078, EC 2.8.1.6). Catalysed by biotin synthase: RE97_12775.

Further reactions:
- 3-Ketoglutaryl-[acp] methyl ester => 3-Hydroxyglutaryl-[acp] methyl ester. 3-Ketoglutaryl-[acp] methyl ester + NADPH + H+ <=> 3-Hydroxyglutaryl-[acp] methyl ester + NADP+ (R10116, EC 1.1.1.100). Catalysed by 3-oxoacyl-[acyl-carrier protein] reductase: RE97_12290, RE97_07015, fabG (RE97_00380), RE97_16695, RE97_10600, RE97_15660, RE97_02200, RE97_07090, RE97_11775, RE97_11950, RE97_21995.
- 3-Ketopimeloyl-[acp] methyl ester => 3-Hydroxypimeloyl-[acp] methyl ester. 3-Ketopimeloyl-[acp] methyl ester + NADPH + H+ <=> 3-Hydroxypimeloyl-[acp] methyl ester + NADP+ (R10120, EC 1.1.1.100). Catalysed by 3-oxoacyl-[acyl-carrier protein] reductase: RE97_12290, RE97_07015, fabG, RE97_16695, RE97_10600, RE97_15660, RE97_02200, RE97_07090, RE97_11775, RE97_11950, RE97_21995.
- 8-Amino-7-(carboxyamino)nonanoate => Dethiobiotin. 8-Amino-7-(carboxyamino)nonanoate + ATP <=> Dethiobiotin + ADP + Orthophosphate (R12934, EC 6.3.3.3). Catalysed by dethiobiotin synthetase: RE97_12815.
- Biotin => Biotinyl-5'-AMP. ATP + Biotin <=> Diphosphate + Biotinyl-5'-AMP (R01074, EC 6.3.4.15). Catalysed by BirA family transcriptional regulator, biotin operon repressor / biotin---[acetyl-CoA-carboxylase] ligase: RE97_01845.
- Biotinyl-5'-AMP => Holo-[carboxylase]. Biotinyl-5'-AMP + Apo-[carboxylase] <=> AMP + Holo-[carboxylase] (R05145, EC 6.3.4.15). Catalysed by BirA family transcriptional regulator, biotin operon repressor / biotin---[acetyl-CoA-carboxylase] ligase: RE97_01845.

Modules complete in this genome:
- Biotin biosynthesis, pimeloyl-ACP/CoA => biotin (M00123)
